BF (cumbof/muODE): succinate to cytochrome c oxidase via plastocyanin
Organism: an organism or community that the file does not name
7 reactions and 1 gene.

1. fumarate reductase, EC 1.3.5.1
   Fumarate + Menaquinol 8 -> Succinate + Menaquinone 8  (cytosol)
   Genes: CR626927_1_23

2. fumarate reductase complex (i.e. FRD, involved in anaerobic respiration, repressed in aerobic respiration), EC 1.3.5.1
   Succinate + Ubiquinone-8 -> Fumarate + Ubiquinol-8  (cytosol)
   Genes: CR626927_1_23

3. fumarate reductase, EC 1.3.5.1
   Fumarate + 2-Demethylmenaquinol 8 -> Succinate + 2-Demethylmenaquinone 8  (cytosol)
   Genes: CR626927_1_23

4. Succinic dehydrogenase, EC 1.3.5.1
   Succinate + Ubiquinone-6 -> Fumarate + Ubiquinol-6  (cytosol)
   Genes: CR626927_1_23

5. fumarate reductase, EC 1.3.5.1
   Fumarate + Menaquinol6 -> Succinate + Menaquinone6  (cytosol)
   Genes: CR626927_1_23

6. succinate dehydrogenase (menaquinol 7:0 proton), EC 1.3.5.1
   Fumarate [cytosol] + mql7 [extracellular space] <-> Succinate [cytosol] + Menaquinone 7 [extracellular space]
   Genes: CR626927_1_23

7. succinate dehydrogenase (methylmenaquinol 7: 0proton), EC 1.3.5.1
   Fumarate [cytosol] + methymenaquinol 7 [extracellular space] -> Succinate [cytosol] + methylmenaquinone 7 [extracellular space]
   Genes: CR626927_1_23